# Metabolic pathways - Moraxella cuniculi (part 1 of 6)
KEGG pathway mcun01100
Organism: Moraxella cuniculi (Prokaryotes > Bacteria > other Gammaproteobacteria > Moraxella)
Projected from a reference pathway through KEGG orthologs, so not all of it need apply to this organism.
Class: Pathway map

Fatty acid biosynthesis, elongation (module M00083, complete in this genome)
Step 1: Acetyl-[acyl-carrier protein] + Malonyl-[acyl-carrier protein] <=> Acetoacetyl-[acp]. Acetyl-[acyl-carrier protein] + Malonyl-[acyl-carrier protein] <=> Acetoacetyl-[acp] + CO2 + Acyl-carrier protein (R04355, EC 2.3.1.179, 2.3.1.41). Catalysed by 3-oxoacyl-[acyl-carrier-protein] synthase I: fabB (NCTC10297_00780); 3-oxoacyl-[acyl-carrier-protein] synthase II: fabF (NCTC10297_00393).
Step 2: Acetoacetyl-[acp] <=> (3R)-3-Hydroxybutanoyl-[acyl-carrier protein]. (3R)-3-Hydroxybutanoyl-[acyl-carrier protein] + NADP+ <=> Acetoacetyl-[acp] + NADPH + H+ (R04533, EC 1.1.1.100). Catalysed by 3-oxoacyl-[acyl-carrier protein] reductase: fabG_1 (NCTC10297_00125), fabG_3 (NCTC10297_01996).
Step 3: (3R)-3-Hydroxybutanoyl-[acyl-carrier protein] <=> But-2-enoyl-[acyl-carrier protein]. (3R)-3-Hydroxybutanoyl-[acyl-carrier protein] <=> But-2-enoyl-[acyl-carrier protein] + H2O (R04428, EC 4.2.1.59). Catalysed by 3-hydroxyacyl-[acyl-carrier-protein] dehydratase: fabZ (NCTC10297_01095).
Step 4: But-2-enoyl-[acyl-carrier protein] <=> Butyryl-[acp]. Butyryl-[acp] + NAD+ <=> But-2-enoyl-[acyl-carrier protein] + NADH + H+ (R04429, EC 1.3.1.9). Catalysed by enoyl-[acyl-carrier protein] reductase I: fabI (NCTC10297_01259); enoyl-[acyl-carrier protein] reductase II: NCTC10297_01214. Alternatively: Butyryl-[acp] + NADP+ <=> But-2-enoyl-[acyl-carrier protein] + NADPH + H+ (R04430, EC 1.3.1.10). Catalysed by enoyl-[acyl-carrier protein] reductase I: fabI.
Step 5: Butyryl-[acp] + Malonyl-[acyl-carrier protein] <=> 3-Oxohexanoyl-[acp]. Butyryl-[acp] + Malonyl-[acyl-carrier protein] <=> 3-Oxohexanoyl-[acp] + CO2 + Acyl-carrier protein (R04952, EC 2.3.1.179, 2.3.1.41). Catalysed by 3-oxoacyl-[acyl-carrier-protein] synthase I: fabB; 3-oxoacyl-[acyl-carrier-protein] synthase II: fabF.
Step 6: 3-Oxohexanoyl-[acp] <=> (3R)-3-Hydroxyhexanoyl-[acyl-carrier protein]. (3R)-3-Hydroxyhexanoyl-[acyl-carrier protein] + NADP+ <=> 3-Oxohexanoyl-[acp] + NADPH + H+ (R04953, EC 1.1.1.100). Catalysed by 3-oxoacyl-[acyl-carrier protein] reductase: fabG_1, fabG_3.
Step 7: (3R)-3-Hydroxyhexanoyl-[acyl-carrier protein] <=> trans-Hex-2-enoyl-[acp]. (3R)-3-Hydroxyhexanoyl-[acyl-carrier protein] <=> trans-Hex-2-enoyl-[acp] + H2O (R04954, EC 4.2.1.59). Catalysed by 3-hydroxyacyl-[acyl-carrier-protein] dehydratase: fabZ.
Step 8: trans-Hex-2-enoyl-[acp] <=> Hexanoyl-[acp]. Hexanoyl-[acp] + NAD+ <=> trans-Hex-2-enoyl-[acp] + NADH + H+ (R04955, EC 1.3.1.9). Catalysed by enoyl-[acyl-carrier protein] reductase I: fabI; enoyl-[acyl-carrier protein] reductase II: NCTC10297_01214. Alternatively: Hexanoyl-[acp] + NADP+ <=> trans-Hex-2-enoyl-[acp] + NADPH + H+ (R04956, EC 1.3.1.10). Catalysed by enoyl-[acyl-carrier protein] reductase I: fabI.
Step 9: Hexanoyl-[acp] + Malonyl-[acyl-carrier protein] <=> 3-Oxooctanoyl-[acp]. Hexanoyl-[acp] + Malonyl-[acyl-carrier protein] <=> 3-Oxooctanoyl-[acp] + CO2 + Acyl-carrier protein (R04957, EC 2.3.1.179, 2.3.1.41). Catalysed by 3-oxoacyl-[acyl-carrier-protein] synthase I: fabB; 3-oxoacyl-[acyl-carrier-protein] synthase II: fabF.
Step 10: 3-Oxooctanoyl-[acp] <=> (3R)-3-Hydroxyoctanoyl-[acyl-carrier protein]. (3R)-3-Hydroxyoctanoyl-[acyl-carrier protein] + NADP+ <=> 3-Oxooctanoyl-[acp] + NADPH + H+ (R04536, EC 1.1.1.100). Catalysed by 3-oxoacyl-[acyl-carrier protein] reductase: fabG_1, fabG_3.
Step 11: (3R)-3-Hydroxyoctanoyl-[acyl-carrier protein] <=> trans-Oct-2-enoyl-[acp]. (3R)-3-Hydroxyoctanoyl-[acyl-carrier protein] <=> trans-Oct-2-enoyl-[acp] + H2O (R04537, EC 4.2.1.59). Catalysed by 3-hydroxyacyl-[acyl-carrier-protein] dehydratase: fabZ.
Step 12: trans-Oct-2-enoyl-[acp] <=> Octanoyl-[acp]. Octanoyl-[acp] + NAD+ <=> trans-Oct-2-enoyl-[acp] + NADH + H+ (R04958, EC 1.3.1.9). Catalysed by enoyl-[acyl-carrier protein] reductase I: fabI; enoyl-[acyl-carrier protein] reductase II: NCTC10297_01214. Alternatively: Octanoyl-[acp] + NADP+ <=> trans-Oct-2-enoyl-[acp] + NADPH + H+ (R04959, EC 1.3.1.10). Catalysed by enoyl-[acyl-carrier protein] reductase I: fabI.
Step 13: Octanoyl-[acp] + Malonyl-[acyl-carrier protein] <=> 3-Oxodecanoyl-[acp]. Octanoyl-[acp] + Malonyl-[acyl-carrier protein] <=> 3-Oxodecanoyl-[acp] + CO2 + Acyl-carrier protein (R04960, EC 2.3.1.179, 2.3.1.41). Catalysed by 3-oxoacyl-[acyl-carrier-protein] synthase I: fabB; 3-oxoacyl-[acyl-carrier-protein] synthase II: fabF.
Step 14: 3-Oxodecanoyl-[acp] <=> (3R)-3-Hydroxydecanoyl-[acyl-carrier protein]. (3R)-3-Hydroxydecanoyl-[acyl-carrier protein] + NADP+ <=> 3-Oxodecanoyl-[acp] + NADPH (R04534, EC 1.1.1.100). Catalysed by 3-oxoacyl-[acyl-carrier protein] reductase: fabG_1, fabG_3.
Step 15: (3R)-3-Hydroxydecanoyl-[acyl-carrier protein] <=> trans-Dec-2-enoyl-[acp]. (3R)-3-Hydroxydecanoyl-[acyl-carrier protein] <=> trans-Dec-2-enoyl-[acp] + H2O (R04535, EC 4.2.1.59). Catalysed by 3-hydroxyacyl-[acyl-carrier-protein] dehydratase: fabZ.
Step 16: trans-Dec-2-enoyl-[acp] <=> Decanoyl-[acp]. Decanoyl-[acp] + NAD+ <=> trans-Dec-2-enoyl-[acp] + NADH + H+ (R04961, EC 1.3.1.9). Catalysed by enoyl-[acyl-carrier protein] reductase I: fabI; enoyl-[acyl-carrier protein] reductase II: NCTC10297_01214. Alternatively: Decanoyl-[acp] + NADP+ <=> trans-Dec-2-enoyl-[acp] + NADPH + H+ (R04962, EC 1.3.1.10). Catalysed by enoyl-[acyl-carrier protein] reductase I: fabI.
Step 17: Decanoyl-[acp] + Malonyl-[acyl-carrier protein] <=> 3-Oxododecanoyl-[acp]. Decanoyl-[acp] + Malonyl-[acyl-carrier protein] <=> 3-Oxododecanoyl-[acp] + CO2 + Acyl-carrier protein (R04963, EC 2.3.1.179, 2.3.1.41). Catalysed by 3-oxoacyl-[acyl-carrier-protein] synthase I: fabB; 3-oxoacyl-[acyl-carrier-protein] synthase II: fabF.
Step 18: 3-Oxododecanoyl-[acp] <=> (3R)-3-Hydroxydodecanoyl-[acyl-carrier protein]. (3R)-3-Hydroxydodecanoyl-[acyl-carrier protein] + NADP+ <=> 3-Oxododecanoyl-[acp] + NADPH + H+ (R04964, EC 1.1.1.100). Catalysed by 3-oxoacyl-[acyl-carrier protein] reductase: fabG_1, fabG_3.
Step 19: (3R)-3-Hydroxydodecanoyl-[acyl-carrier protein] <=> trans-Dodec-2-enoyl-[acp]. (3R)-3-Hydroxydodecanoyl-[acyl-carrier protein] <=> trans-Dodec-2-enoyl-[acp] + H2O (R04965, EC 4.2.1.59). Catalysed by 3-hydroxyacyl-[acyl-carrier-protein] dehydratase: fabZ.
Step 20: trans-Dodec-2-enoyl-[acp] <=> Dodecanoyl-[acyl-carrier protein]. Dodecanoyl-[acyl-carrier protein] + NAD+ <=> trans-Dodec-2-enoyl-[acp] + NADH + H+ (R04724, EC 1.3.1.9). Catalysed by enoyl-[acyl-carrier protein] reductase I: fabI; enoyl-[acyl-carrier protein] reductase II: NCTC10297_01214. Alternatively: Dodecanoyl-[acyl-carrier protein] + NADP+ <=> trans-Dodec-2-enoyl-[acp] + NADPH + H+ (R04725, EC 1.3.1.10). Catalysed by enoyl-[acyl-carrier protein] reductase I: fabI.
Step 21: Dodecanoyl-[acyl-carrier protein] + Malonyl-[acyl-carrier protein] <=> 3-Oxotetradecanoyl-[acp]. Dodecanoyl-[acyl-carrier protein] + Malonyl-[acyl-carrier protein] <=> 3-Oxotetradecanoyl-[acp] + CO2 + Acyl-carrier protein (R04726, EC 2.3.1.179, 2.3.1.41). Catalysed by 3-oxoacyl-[acyl-carrier-protein] synthase I: fabB; 3-oxoacyl-[acyl-carrier-protein] synthase II: fabF.
Step 22: 3-Oxotetradecanoyl-[acp] <=> (3R)-3-Hydroxytetradecanoyl-[acyl-carrier protein]. (3R)-3-Hydroxytetradecanoyl-[acyl-carrier protein] + NADP+ <=> 3-Oxotetradecanoyl-[acp] + NADPH + H+ (R04566, EC 1.1.1.100). Catalysed by 3-oxoacyl-[acyl-carrier protein] reductase: fabG_1, fabG_3.
Step 23: (3R)-3-Hydroxytetradecanoyl-[acyl-carrier protein] <=> trans-Tetradec-2-enoyl-[acp]. (3R)-3-Hydroxytetradecanoyl-[acyl-carrier protein] <=> trans-Tetradec-2-enoyl-[acp] + H2O (R04568, EC 4.2.1.59). Catalysed by 3-hydroxyacyl-[acyl-carrier-protein] dehydratase: fabZ.
Step 24: trans-Tetradec-2-enoyl-[acp] <=> Tetradecanoyl-[acp]. Tetradecanoyl-[acp] + NAD+ <=> trans-Tetradec-2-enoyl-[acp] + NADH + H+ (R04966, EC 1.3.1.9). Catalysed by enoyl-[acyl-carrier protein] reductase I: fabI; enoyl-[acyl-carrier protein] reductase II: NCTC10297_01214. Alternatively: Tetradecanoyl-[acp] + NADP+ <=> trans-Tetradec-2-enoyl-[acp] + NADPH + H+ (R04967, EC 1.3.1.10). Catalysed by enoyl-[acyl-carrier protein] reductase I: fabI.
Step 25: Tetradecanoyl-[acp] + Malonyl-[acyl-carrier protein] <=> 3-Oxohexadecanoyl-[acp]. Tetradecanoyl-[acp] + Malonyl-[acyl-carrier protein] <=> 3-Oxohexadecanoyl-[acp] + CO2 + Acyl-carrier protein (R04968, EC 2.3.1.179, 2.3.1.41). Catalysed by 3-oxoacyl-[acyl-carrier-protein] synthase I: fabB; 3-oxoacyl-[acyl-carrier-protein] synthase II: fabF.
Step 26: 3-Oxohexadecanoyl-[acp] <=> (3R)-3-Hydroxypalmitoyl-[acyl-carrier protein]. (3R)-3-Hydroxypalmitoyl-[acyl-carrier protein] + NADP+ <=> 3-Oxohexadecanoyl-[acp] + NADPH + H+ (R04543, EC 1.1.1.100). Catalysed by 3-oxoacyl-[acyl-carrier protein] reductase: fabG_1, fabG_3.
Step 27: (3R)-3-Hydroxypalmitoyl-[acyl-carrier protein] <=> trans-Hexadec-2-enoyl-[acp]. (3R)-3-Hydroxypalmitoyl-[acyl-carrier protein] <=> trans-Hexadec-2-enoyl-[acp] + H2O (R04544, EC 4.2.1.59). Catalysed by 3-hydroxyacyl-[acyl-carrier-protein] dehydratase: fabZ.
Step 28: trans-Hexadec-2-enoyl-[acp] <=> Hexadecanoyl-[acp]. Hexadecanoyl-[acp] + NAD+ <=> trans-Hexadec-2-enoyl-[acp] + NADH + H+ (R04969, EC 1.3.1.9). Catalysed by enoyl-[acyl-carrier protein] reductase I: fabI; enoyl-[acyl-carrier protein] reductase II: NCTC10297_01214. Alternatively: Hexadecanoyl-[acp] + NADP+ <=> trans-Hexadec-2-enoyl-[acp] + NADPH + H+ (R04970, EC 1.3.1.10). Catalysed by enoyl-[acyl-carrier protein] reductase I: fabI.

Citrate cycle (TCA cycle, Krebs cycle) (module M00009, complete in this genome)
Step 1: Acetyl-CoA + Oxaloacetate <=> Citrate. Citrate + CoA <=> Acetyl-CoA + H2O + Oxaloacetate (R00351, EC 2.3.3.1, 2.3.3.5). Catalysed by citrate synthase: gltA (NCTC10297_00470); 2-methylcitrate synthase: prpC (NCTC10297_00852).
Step 2: Citrate <=> Isocitrate. Citrate <=> cis-Aconitate + H2O (R01325, EC 4.2.1.3). Catalysed by aconitate hydratase 2 / 2-methylisocitrate dehydratase: acnB (NCTC10297_00035). Then: Isocitrate <=> cis-Aconitate + H2O (R01900, EC 4.2.1.3). Catalysed by aconitate hydratase 2 / 2-methylisocitrate dehydratase: acnB. Alternatively: Citrate <=> Isocitrate (R01324, EC 4.2.1.3). Catalysed by aconitate hydratase 2 / 2-methylisocitrate dehydratase: acnB.
Step 3: Isocitrate <=> 2-Oxoglutarate. Isocitrate + NADP+ <=> Oxalosuccinate + NADPH + H+ (R01899, EC 1.1.1.42). Catalysed by isocitrate dehydrogenase: icd (NCTC10297_00016). Then: Oxalosuccinate <=> 2-Oxoglutarate + CO2 (R00268, EC 1.1.1.42). Catalysed by isocitrate dehydrogenase: icd. Alternatively: Isocitrate + NADP+ <=> 2-Oxoglutarate + CO2 + NADPH + H+ (R00267, EC 1.1.1.42). Catalysed by isocitrate dehydrogenase: icd.
Step 4: 2-Oxoglutarate + Enzyme N6-(lipoyl)lysine => [Dihydrolipoyllysine-residue succinyltransferase] S-succinyldihydrolipoyllysine. 2-Oxoglutarate + Thiamin diphosphate <=> 3-Carboxy-1-hydroxypropyl-ThPP + CO2 (R00621, EC 1.2.4.2). Catalysed by 2-oxoglutarate dehydrogenase E1 component: sucA (NCTC10297_00457). Then: 3-Carboxy-1-hydroxypropyl-ThPP + Enzyme N6-(lipoyl)lysine <=> [Dihydrolipoyllysine-residue succinyltransferase] S-succinyldihydrolipoyllysine + Thiamin diphosphate (R03316, EC 1.2.4.2). Catalysed by 2-oxoglutarate dehydrogenase E1 component: sucA. Alternatively: 2-Oxoglutarate + Enzyme N6-(lipoyl)lysine <=> [Dihydrolipoyllysine-residue succinyltransferase] S-succinyldihydrolipoyllysine + CO2 (R01700, EC 1.2.4.2). Catalysed by 2-oxoglutarate dehydrogenase E1 component: sucA.
Step 5: [Dihydrolipoyllysine-residue succinyltransferase] S-succinyldihydrolipoyllysine => Succinyl-CoA + Enzyme N6-(dihydrolipoyl)lysine. Succinyl-CoA + Enzyme N6-(dihydrolipoyl)lysine <=> CoA + [Dihydrolipoyllysine-residue succinyltransferase] S-succinyldihydrolipoyllysine (R02570, EC 2.3.1.61). Catalysed by 2-oxoglutarate dehydrogenase E2 component (dihydrolipoamide succinyltransferase): sucB (NCTC10297_00456).
Step 6: Enzyme N6-(dihydrolipoyl)lysine <=> Enzyme N6-(lipoyl)lysine. Enzyme N6-(dihydrolipoyl)lysine + NAD+ <=> Enzyme N6-(lipoyl)lysine + NADH + H+ (R07618, EC 1.8.1.4). Catalysed by dihydrolipoyl dehydrogenase: lpd (NCTC10297_00455).
Step 7: Succinyl-CoA <=> Succinate. Succinyl-CoA + Acetate <=> Acetyl-CoA + Succinate (R10343, EC 2.8.3.18). Catalysed by succinyl-CoA:acetate CoA-transferase: scpC (NCTC10297_01333).
Step 8: Succinate <=> Fumarate. Quinone + Succinate <=> Hydroquinone + Fumarate (R02164, EC 1.3.5.1). Catalysed by succinate dehydrogenase flavoprotein subunit: sdhA (NCTC10297_00464); succinate dehydrogenase iron-sulfur subunit: sdhB (NCTC10297_00463); succinate dehydrogenase cytochrome b subunit: sdhC (NCTC10297_00466); succinate dehydrogenase membrane anchor subunit: sdhD (NCTC10297_00465).
Step 9: Fumarate <=> (S)-Malate. (S)-Malate <=> Fumarate + H2O (R01082, EC 4.2.1.2). Catalysed by fumarate hydratase, class I: fumB (NCTC10297_00660); fumarate hydratase, class II: fumC (NCTC10297_01265).
Step 10: (S)-Malate <=> Oxaloacetate. (S)-Malate + NAD+ <=> Oxaloacetate + NADH + H+ (R00342, EC 1.1.1.37). Catalysed by malate dehydrogenase: mdh (NCTC10297_00713). Alternatively: (S)-Malate + Quinone <=> Oxaloacetate + Hydroquinone (R00361, EC 1.1.5.4). Catalysed by malate dehydrogenase (quinone): mqo (NCTC10297_01985).

Tetrahydrofolate biosynthesis, GTP => THF (module M00126, complete in this genome)
Step 1: GTP <=> Formamidopyrimidine nucleoside triphosphate. GTP + H2O <=> Formamidopyrimidine nucleoside triphosphate (R00428, EC 3.5.4.16). Catalysed by GTP cyclohydrolase IA: folE (NCTC10297_01258).
Step 2: Formamidopyrimidine nucleoside triphosphate <=> 2,5-Diaminopyrimidine nucleoside triphosphate. Formamidopyrimidine nucleoside triphosphate + H2O <=> 2,5-Diaminopyrimidine nucleoside triphosphate + Formate (R05046, EC 3.5.4.16). Catalysed by GTP cyclohydrolase IA: folE.
Step 3: 2,5-Diaminopyrimidine nucleoside triphosphate <=> 2,5-Diamino-6-(5'-triphosphoryl-3',4'-trihydroxy-2'-oxopentyl)-amino-4-oxopyrimidine (R05048, EC 3.5.4.16). Catalysed by GTP cyclohydrolase IA: folE.
Step 4: 2,5-Diamino-6-(5'-triphosphoryl-3',4'-trihydroxy-2'-oxopentyl)-amino-4-oxopyrimidine <=> 7,8-Dihydroneopterin 3'-triphosphate. 7,8-Dihydroneopterin 3'-triphosphate + H2O <=> 2,5-Diamino-6-(5'-triphosphoryl-3',4'-trihydroxy-2'-oxopentyl)-amino-4-oxopyrimidine (R04639, EC 3.5.4.16). Catalysed by GTP cyclohydrolase IA: folE.
Step 5: 7,8-Dihydroneopterin 3'-triphosphate <=> Dihydroneopterin phosphate. Reaction R04638. No gene is listed for this step.
Step 6: Dihydroneopterin phosphate <=> 7,8-Dihydroneopterin. Reaction R04621. No gene is listed for this step.
- Alternative to steps 5-6: 7,8-Dihydroneopterin 3'-triphosphate <=> 7,8-Dihydroneopterin. 7,8-Dihydroneopterin 3'-triphosphate + 3 H2O <=> 7,8-Dihydroneopterin + 3 Orthophosphate (R04620, EC 3.1.3.1). Catalysed by alkaline phosphatase: phoA (NCTC10297_00711).
Step 7: 7,8-Dihydroneopterin <=> 6-(Hydroxymethyl)-7,8-dihydropterin. 7,8-Dihydroneopterin <=> Glycolaldehyde + 6-(Hydroxymethyl)-7,8-dihydropterin (R03504, EC 4.1.2.25). Catalysed by 7,8-dihydroneopterin aldolase/epimerase/oxygenase: folB (NCTC10297_01607).
Step 8: 6-(Hydroxymethyl)-7,8-dihydropterin <=> 6-Hydroxymethyl-7,8-dihydropterin diphosphate. ATP + 6-(Hydroxymethyl)-7,8-dihydropterin <=> AMP + 6-Hydroxymethyl-7,8-dihydropterin diphosphate (R03503, EC 2.7.6.3). Catalysed by 2-amino-4-hydroxy-6-hydroxymethyldihydropteridine diphosphokinase: folK (NCTC10297_00383), NCTC10297_01606.
Step 9: From the product of step 7: 6-(Hydroxymethyl)-7,8-dihydropterin <=> Dihydropteroate. 6-(Hydroxymethyl)-7,8-dihydropterin + 4-Aminobenzoate <=> Dihydropteroate + H2O (R03066, EC 2.5.1.15). Catalysed by dihydropteroate synthase: folP (NCTC10297_01346).
Step 10: From the product of step 8: 6-Hydroxymethyl-7,8-dihydropterin diphosphate <=> Dihydropteroate. 6-Hydroxymethyl-7,8-dihydropterin diphosphate + 4-Aminobenzoate <=> Diphosphate + Dihydropteroate (R03067, EC 2.5.1.15). Catalysed by dihydropteroate synthase: folP.
Step 11: Dihydropteroate <=> Dihydrofolate. ATP + Dihydropteroate + L-Glutamate <=> ADP + Orthophosphate + Dihydrofolate (R02237, EC 6.3.2.12, 6.3.2.17). Catalysed by dihydrofolate synthase / folylpolyglutamate synthase: folC (NCTC10297_00748).
Step 12: Dihydrofolate <=> Tetrahydrofolate. Tetrahydrofolate + NAD+ <=> Dihydrofolate + NADH + H+ (R00936, EC 1.5.1.3). Catalysed by dihydrofolate reductase: folA (NCTC10297_01981). Alternatively: Tetrahydrofolate + NADP+ <=> Dihydrofolate + NADPH + H+ (R00939, EC 1.5.1.3). Catalysed by dihydrofolate reductase: folA.

Valine/isoleucine biosynthesis, pyruvate => valine / 2-oxobutanoate => isoleucine (module M00019, complete in this genome)
Step 1: Pyruvate <=> (S)-2-Acetolactate. (S)-2-Acetolactate + CO2 <=> 2 Pyruvate (R00226, EC 2.2.1.6). Catalysed by acetolactate synthase I/II/III large subunit: ilvI (NCTC10297_00119); acetolactate synthase I/III small subunit: ilvH (NCTC10297_00118).
Step 2: (S)-2-Acetolactate <=> 3-Hydroxy-3-methyl-2-oxobutanoic acid (R05071, EC 1.1.1.86). Catalysed by ketol-acid reductoisomerase: ilvC (NCTC10297_00116).
Step 3: 3-Hydroxy-3-methyl-2-oxobutanoic acid => (R)-2,3-Dihydroxy-3-methylbutanoate. (R)-2,3-Dihydroxy-3-methylbutanoate + NADP+ <=> 3-Hydroxy-3-methyl-2-oxobutanoic acid + NADPH + H+ (R04440, EC 1.1.1.86). Catalysed by ketol-acid reductoisomerase: ilvC.
- Alternative to steps 2-3: (S)-2-Acetolactate => (R)-2,3-Dihydroxy-3-methylbutanoate. (R)-2,3-Dihydroxy-3-methylbutanoate + NADP+ <=> (S)-2-Acetolactate + NADPH + H+ (R04439, EC 1.1.1.86). Catalysed by ketol-acid reductoisomerase: ilvC.
Step 4: (R)-2,3-Dihydroxy-3-methylbutanoate <=> 3-Methyl-2-oxobutanoic acid. (R)-2,3-Dihydroxy-3-methylbutanoate <=> 3-Methyl-2-oxobutanoic acid + H2O (R04441, EC 4.2.1.9). Catalysed by dihydroxy-acid dehydratase: ilvD (NCTC10297_02021).
Step 5: 3-Methyl-2-oxobutanoic acid <=> L-Valine. L-Valine + 2-Oxoglutarate <=> 3-Methyl-2-oxobutanoic acid + L-Glutamate (R01214, EC 2.6.1.42). Catalysed by branched-chain amino acid aminotransferase: ilvE (NCTC10297_01186).
Step 6: New starting compound: 2-Oxobutanoate <=> (S)-2-Aceto-2-hydroxybutanoate. Pyruvate + 2-Oxobutanoate <=> (S)-2-Aceto-2-hydroxybutanoate + CO2 (R08648, EC 2.2.1.6). Catalysed by acetolactate synthase I/II/III large subunit: ilvI; acetolactate synthase I/III small subunit: ilvH.
Step 7: (S)-2-Aceto-2-hydroxybutanoate <=> (R)-3-Hydroxy-3-methyl-2-oxopentanoate (R05069, EC 1.1.1.86). Catalysed by ketol-acid reductoisomerase: ilvC.
Step 8: (R)-3-Hydroxy-3-methyl-2-oxopentanoate => (R)-2,3-Dihydroxy-3-methylpentanoate. (R)-2,3-Dihydroxy-3-methylpentanoate + NADP+ <=> (R)-3-Hydroxy-3-methyl-2-oxopentanoate + NADPH + H+ (R05068, EC 1.1.1.86). Catalysed by ketol-acid reductoisomerase: ilvC.
Step 9: (R)-2,3-Dihydroxy-3-methylpentanoate <=> (S)-3-Methyl-2-oxopentanoic acid. (R)-2,3-Dihydroxy-3-methylpentanoate <=> (S)-3-Methyl-2-oxopentanoic acid + H2O (R05070, EC 4.2.1.9). Catalysed by dihydroxy-acid dehydratase: ilvD.
Step 10: (S)-3-Methyl-2-oxopentanoic acid <=> L-Isoleucine. L-Isoleucine + 2-Oxoglutarate <=> (S)-3-Methyl-2-oxopentanoic acid + L-Glutamate (R02199, EC 2.6.1.42). Catalysed by branched-chain amino acid aminotransferase: ilvE.

De novo purine biosynthesis, PRPP + glutamine => IMP (module M00048, complete in this genome)
Step 1: 5-Phospho-alpha-D-ribose 1-diphosphate + L-Glutamine <=> 5-Phosphoribosylamine. 5-Phosphoribosylamine + Diphosphate + L-Glutamate <=> L-Glutamine + 5-Phospho-alpha-D-ribose 1-diphosphate + H2O (R01072, EC 2.4.2.14). Catalysed by amidophosphoribosyltransferase: purF (NCTC10297_01456).
Step 2: 5-Phosphoribosylamine <=> 5'-Phosphoribosylglycinamide. ATP + 5-Phosphoribosylamine + Glycine <=> ADP + Orthophosphate + 5'-Phosphoribosylglycinamide (R04144, EC 6.3.4.13). Catalysed by phosphoribosylamine---glycine ligase: purD (NCTC10297_01574).
Step 3: 5'-Phosphoribosylglycinamide <=> 5'-Phosphoribosyl-N-formylglycinamide. 10-Formyltetrahydrofolate + 5'-Phosphoribosylglycinamide <=> Tetrahydrofolate + 5'-Phosphoribosyl-N-formylglycinamide (R04325, EC 2.1.2.2). Catalysed by phosphoribosylglycinamide formyltransferase 1: purN (NCTC10297_01116).
Step 4: 5'-Phosphoribosyl-N-formylglycinamide <=> 2-(Formamido)-N1-(5'-phosphoribosyl)acetamidine. ATP + 5'-Phosphoribosyl-N-formylglycinamide + L-Glutamine + H2O <=> ADP + Orthophosphate + 2-(Formamido)-N1-(5'-phosphoribosyl)acetamidine + L-Glutamate (R04463, EC 6.3.5.3). Catalysed by phosphoribosylformylglycinamidine synthase: purL (NCTC10297_00593).
Step 5: 2-(Formamido)-N1-(5'-phosphoribosyl)acetamidine <=> Aminoimidazole ribotide. ATP + 2-(Formamido)-N1-(5'-phosphoribosyl)acetamidine <=> ADP + Orthophosphate + Aminoimidazole ribotide (R04208, EC 6.3.3.1). Catalysed by phosphoribosylformylglycinamidine cyclo-ligase: purM (NCTC10297_01115).
Step 6: Aminoimidazole ribotide <=> 5-Carboxyamino-1-(5-phospho-D-ribosyl)imidazole. ATP + Aminoimidazole ribotide + HCO3- <=> ADP + Orthophosphate + 5-Carboxyamino-1-(5-phospho-D-ribosyl)imidazole (R07404, EC 6.3.4.18). Catalysed by 5-(carboxyamino)imidazole ribonucleotide synthase: purK_1 (NCTC10297_00925).
Step 7: 5-Carboxyamino-1-(5-phospho-D-ribosyl)imidazole <=> 1-(5-Phospho-D-ribosyl)-5-amino-4-imidazolecarboxylate (R07405, EC 5.4.99.18). Catalysed by 5-(carboxyamino)imidazole ribonucleotide mutase: purE (NCTC10297_00926).
Step 8: 1-(5-Phospho-D-ribosyl)-5-amino-4-imidazolecarboxylate <=> 1-(5'-Phosphoribosyl)-5-amino-4-(N-succinocarboxamide)-imidazole. ATP + 1-(5-Phospho-D-ribosyl)-5-amino-4-imidazolecarboxylate + L-Aspartate <=> ADP + Orthophosphate + 1-(5'-Phosphoribosyl)-5-amino-4-(N-succinocarboxamide)-imidazole (R04591, EC 6.3.2.6). Catalysed by phosphoribosylaminoimidazole-succinocarboxamide synthase: purC (NCTC10297_00802).
Step 9: 1-(5'-Phosphoribosyl)-5-amino-4-(N-succinocarboxamide)-imidazole <=> 1-(5'-Phosphoribosyl)-5-amino-4-imidazolecarboxamide. 1-(5'-Phosphoribosyl)-5-amino-4-(N-succinocarboxamide)-imidazole <=> Fumarate + 1-(5'-Phosphoribosyl)-5-amino-4-imidazolecarboxamide (R04559, EC 4.3.2.2). Catalysed by adenylosuccinate lyase: purB (NCTC10297_01129).
Step 10: 1-(5'-Phosphoribosyl)-5-amino-4-imidazolecarboxamide <=> 1-(5'-Phosphoribosyl)-5-formamido-4-imidazolecarboxamide. 10-Formyltetrahydrofolate + 1-(5'-Phosphoribosyl)-5-amino-4-imidazolecarboxamide <=> Tetrahydrofolate + 1-(5'-Phosphoribosyl)-5-formamido-4-imidazolecarboxamide (R04560, EC 2.1.2.3). Catalysed by phosphoribosylaminoimidazolecarboxamide formyltransferase / IMP cyclohydrolase: purH (NCTC10297_01155).
Step 11: 1-(5'-Phosphoribosyl)-5-formamido-4-imidazolecarboxamide <=> IMP. IMP + H2O <=> 1-(5'-Phosphoribosyl)-5-formamido-4-imidazolecarboxamide (R01127, EC 3.5.4.10). Catalysed by phosphoribosylaminoimidazolecarboxamide formyltransferase / IMP cyclohydrolase: purH.

Heme biosynthesis, plants and bacteria, glutamate => heme (module M00121, complete in this genome)
Step 1: L-Glutamate <=> L-Glutamyl-tRNA(Glu). tRNA(Glu) + L-Glutamate + ATP <=> L-Glutamyl-tRNA(Glu) + Diphosphate + AMP (R05578, EC 6.1.1.17). Catalysed by glutamyl-tRNA synthetase: gltX (NCTC10297_00633).
Step 2: L-Glutamyl-tRNA(Glu) <=> (S)-4-Amino-5-oxopentanoate. L-Glutamyl-tRNA(Glu) + NADPH + H+ <=> (S)-4-Amino-5-oxopentanoate + tRNA(Glu) + NADP+ (R04109, EC 1.2.1.70). Catalysed by glutamyl-tRNA reductase: hemA (NCTC10297_00306).
Step 3: (S)-4-Amino-5-oxopentanoate <=> 5-Aminolevulinate. 5-Aminolevulinate <=> (S)-4-Amino-5-oxopentanoate (R02272, EC 5.4.3.8). Catalysed by glutamate-1-semialdehyde 2,1-aminomutase: hemL (NCTC10297_00772).
Step 4: 5-Aminolevulinate <=> Porphobilinogen. 2 5-Aminolevulinate <=> Porphobilinogen + 2 H2O (R00036, EC 4.2.1.24). Catalysed by porphobilinogen synthase: hemB (NCTC10297_02004).
Step 5: Porphobilinogen <=> Hydroxymethylbilane. 4 Porphobilinogen + H2O <=> Hydroxymethylbilane + 4 Ammonia (R00084, EC 2.5.1.61). Catalysed by hydroxymethylbilane synthase: hemC (NCTC10297_00487).
Step 6: Hydroxymethylbilane <=> Uroporphyrinogen III. Hydroxymethylbilane <=> Uroporphyrinogen III + H2O (R03165, EC 4.2.1.75). Catalysed by uroporphyrinogen-III synthase: NCTC10297_00486.
Step 7: Uroporphyrinogen III <=> Coproporphyrinogen III. Uroporphyrinogen III <=> Coproporphyrinogen III + 4 CO2 (R03197, EC 4.1.1.37). Catalysed by uroporphyrinogen decarboxylase: hemE (NCTC10297_01637).
Step 8: Coproporphyrinogen III <=> Protoporphyrinogen IX. Coproporphyrinogen III + Oxygen <=> Protoporphyrinogen IX + 2 CO2 + 2 H2O (R03220, EC 1.3.3.3). Catalysed by coproporphyrinogen III oxidase: hemF (NCTC10297_00753). Alternatively: Coproporphyrinogen III + 2 S-Adenosyl-L-methionine <=> Protoporphyrinogen IX + 2 CO2 + 2 L-Methionine + 2 5'-Deoxyadenosine (R06895, EC 1.3.98.3). Catalysed by oxygen-independent coproporphyrinogen III oxidase: hemN_2 (NCTC10297_00199).
Step 9: Protoporphyrinogen IX <=> Protoporphyrin. Protoporphyrinogen IX + 3 Acceptor <=> Protoporphyrin + 3 Reduced acceptor (R12605, EC 1.3.99.-). Catalysed by protoporphyrinogen IX oxidase: NCTC10297_00929.
Step 10: Protoporphyrin <=> Heme. Protoporphyrin + Fe2+ <=> Heme + 2 H+ (R00310, EC 4.98.1.1). Catalysed by protoporphyrin/coproporphyrin ferrochelatase: hemH (NCTC10297_00017).

Histidine biosynthesis, PRPP => histidine (module M00026, complete in this genome)
Step 1: 5-Phospho-alpha-D-ribose 1-diphosphate <=> 1-(5-Phospho-D-ribosyl)-ATP. 1-(5-Phospho-D-ribosyl)-ATP + Diphosphate <=> ATP + 5-Phospho-alpha-D-ribose 1-diphosphate (R01071, EC 2.4.2.17). Catalysed by ATP phosphoribosyltransferase: hisG (NCTC10297_00542).
Step 2: 1-(5-Phospho-D-ribosyl)-ATP <=> Phosphoribosyl-AMP. 1-(5-Phospho-D-ribosyl)-ATP + H2O <=> Phosphoribosyl-AMP + Diphosphate (R04035, EC 3.6.1.31). Catalysed by phosphoribosyl-AMP cyclohydrolase / phosphoribosyl-ATP pyrophosphohydrolase: hisE (NCTC10297_00529).
Step 3: Phosphoribosyl-AMP <=> 5-(5-Phospho-D-ribosylaminoformimino)-1-(5-phosphoribosyl)-imidazole-4-carboxamide. Phosphoribosyl-AMP + H2O <=> 5-(5-Phospho-D-ribosylaminoformimino)-1-(5-phosphoribosyl)-imidazole-4-carboxamide (R04037, EC 3.5.4.19). Catalysed by phosphoribosyl-AMP cyclohydrolase / phosphoribosyl-ATP pyrophosphohydrolase: hisE.
Step 4: 5-(5-Phospho-D-ribosylaminoformimino)-1-(5-phosphoribosyl)-imidazole-4-carboxamide <=> N-(5'-Phospho-D-1'-ribulosylformimino)-5-amino-1-(5''-phospho-D-ribosyl)-4-imidazolecarboxamide (R04640, EC 5.3.1.16). Catalysed by phosphoribosylformimino-5-aminoimidazole carboxamide ribotide isomerase: hisA (NCTC10297_00532).
Step 5: N-(5'-Phospho-D-1'-ribulosylformimino)-5-amino-1-(5''-phospho-D-ribosyl)-4-imidazolecarboxamide <=> D-erythro-1-(Imidazol-4-yl)glycerol 3-phosphate. N-(5'-Phospho-D-1'-ribulosylformimino)-5-amino-1-(5''-phospho-D-ribosyl)-4-imidazolecarboxamide + L-Glutamine <=> D-erythro-1-(Imidazol-4-yl)glycerol 3-phosphate + 1-(5'-Phosphoribosyl)-5-amino-4-imidazolecarboxamide + L-Glutamate (R04558, EC 4.3.2.10). Catalysed by imidazole glycerol-phosphate synthase subunit HisF: hisF (NCTC10297_00531); imidazole glycerol-phosphate synthase subunit HisH: hisH (NCTC10297_00534).
Step 6: D-erythro-1-(Imidazol-4-yl)glycerol 3-phosphate <=> 3-(Imidazol-4-yl)-2-oxopropyl phosphate. D-erythro-1-(Imidazol-4-yl)glycerol 3-phosphate <=> 3-(Imidazol-4-yl)-2-oxopropyl phosphate + H2O (R03457, EC 4.2.1.19). Catalysed by imidazoleglycerol-phosphate dehydratase / histidinol-phosphatase: hisB (NCTC10297_00537).
Step 7: 3-(Imidazol-4-yl)-2-oxopropyl phosphate <=> L-Histidinol phosphate. L-Histidinol phosphate + 2-Oxoglutarate <=> 3-(Imidazol-4-yl)-2-oxopropyl phosphate + L-Glutamate (R03243, EC 2.6.1.9). Catalysed by histidinol-phosphate aminotransferase: hisC (NCTC10297_00539).
Step 8: L-Histidinol phosphate <=> L-Histidinol. L-Histidinol phosphate + H2O <=> L-Histidinol + Orthophosphate (R03013, EC 3.1.3.15). Catalysed by imidazoleglycerol-phosphate dehydratase / histidinol-phosphatase: hisB.
Step 9: L-Histidinol <=> L-Histidinal. L-Histidinol + NAD+ <=> L-Histidinal + NADH + H+ (R03012, EC 1.1.1.23). Catalysed by histidinol dehydrogenase: hisD (NCTC10297_00541).
Step 10: L-Histidinal <=> L-Histidine. L-Histidinal + H2O + NAD+ <=> L-Histidine + NADH + H+ (R01163, EC 1.1.1.23). Catalysed by histidinol dehydrogenase: hisD.

Lysine biosynthesis, succinyl-DAP pathway, aspartate => lysine (module M00016, complete in this genome)
Step 1: L-Aspartate <=> 4-Phospho-L-aspartate. ATP + L-Aspartate <=> ADP + 4-Phospho-L-aspartate (R00480, EC 2.7.2.4). Catalysed by aspartate kinase: lysC (NCTC10297_01123).
Step 2: 4-Phospho-L-aspartate <=> L-Aspartate 4-semialdehyde. L-Aspartate 4-semialdehyde + Orthophosphate + NADP+ <=> 4-Phospho-L-aspartate + NADPH + H+ (R02291, EC 1.2.1.11). Catalysed by aspartate-semialdehyde dehydrogenase: asd (NCTC10297_01658).
Step 3: L-Aspartate 4-semialdehyde <=> (2S,4S)-4-Hydroxy-2,3,4,5-tetrahydrodipicolinate. L-Aspartate 4-semialdehyde + Pyruvate <=> (2S,4S)-4-Hydroxy-2,3,4,5-tetrahydrodipicolinate + H2O (R10147, EC 4.3.3.7). Catalysed by 4-hydroxy-tetrahydrodipicolinate synthase: dapA_1 (NCTC10297_00800), dapA_2 (NCTC10297_01221).
Step 4: (2S,4S)-4-Hydroxy-2,3,4,5-tetrahydrodipicolinate <=> 2,3,4,5-Tetrahydrodipicolinate. 2,3,4,5-Tetrahydrodipicolinate + NAD+ + H2O <=> (2S,4S)-4-Hydroxy-2,3,4,5-tetrahydrodipicolinate + NADH + H+ (R04198, EC 1.17.1.8). Catalysed by 4-hydroxy-tetrahydrodipicolinate reductase: dapB (NCTC10297_00420). Alternatively: 2,3,4,5-Tetrahydrodipicolinate + NADP+ + H2O <=> (2S,4S)-4-Hydroxy-2,3,4,5-tetrahydrodipicolinate + NADPH + H+ (R04199, EC 1.17.1.8). Catalysed by 4-hydroxy-tetrahydrodipicolinate reductase: dapB.
Step 5: 2,3,4,5-Tetrahydrodipicolinate <=> N-Succinyl-2-L-amino-6-oxoheptanedioate. Succinyl-CoA + 2,3,4,5-Tetrahydrodipicolinate + H2O <=> CoA + N-Succinyl-2-L-amino-6-oxoheptanedioate (R04365, EC 2.3.1.117). Catalysed by 2,3,4,5-tetrahydropyridine-2,6-dicarboxylate N-succinyltransferase: dapD (NCTC10297_00020).
Step 6: N-Succinyl-2-L-amino-6-oxoheptanedioate <=> N-Succinyl-LL-2,6-diaminoheptanedioate. N-Succinyl-LL-2,6-diaminoheptanedioate + 2-Oxoglutarate <=> N-Succinyl-2-L-amino-6-oxoheptanedioate + L-Glutamate (R04475, EC 2.6.1.17). Catalysed by acetylornithine/N-succinyldiaminopimelate aminotransferase: argD (NCTC10297_01466).
Step 7: N-Succinyl-LL-2,6-diaminoheptanedioate <=> LL-2,6-Diaminoheptanedioate. N-Succinyl-LL-2,6-diaminoheptanedioate + H2O <=> Succinate + LL-2,6-Diaminoheptanedioate (R02734, EC 3.5.1.18). Catalysed by succinyl-diaminopimelate desuccinylase: dapE (NCTC10297_00863).
Step 8: LL-2,6-Diaminoheptanedioate <=> meso-2,6-Diaminoheptanedioate (R02735, EC 5.1.1.7). Catalysed by diaminopimelate epimerase: dapF (NCTC10297_01977).
Step 9: meso-2,6-Diaminoheptanedioate <=> L-Lysine. meso-2,6-Diaminoheptanedioate <=> L-Lysine + CO2 (R00451, EC 4.1.1.20). Catalysed by diaminopimelate decarboxylase: lysA (NCTC10297_01975).

Gluconeogenesis, oxaloacetate => fructose-6P (module M00003, complete in this genome)
Step 1: Oxaloacetate <=> Phosphoenolpyruvate. GTP + Oxaloacetate <=> GDP + Phosphoenolpyruvate + CO2 (R00431, EC 4.1.1.32). Catalysed by phosphoenolpyruvate carboxykinase (GTP): pckG (NCTC10297_01215). Alternatively: ITP + Oxaloacetate <=> IDP + Phosphoenolpyruvate + CO2 (R00726, EC 4.1.1.32). Catalysed by phosphoenolpyruvate carboxykinase (GTP): pckG.
Step 2: Phosphoenolpyruvate <=> 2-Phospho-D-glycerate. 2-Phospho-D-glycerate <=> Phosphoenolpyruvate + H2O (R00658, EC 4.2.1.11). Catalysed by enolase 1/2/3: eno (NCTC10297_01057).
Step 3: 2-Phospho-D-glycerate <=> 3-Phospho-D-glycerate (R01518, EC 5.4.2.11, 5.4.2.12). Catalysed by 2,3-bisphosphoglycerate-independent phosphoglycerate mutase: gpmI (NCTC10297_01274); 2,3-bisphosphoglycerate-dependent phosphoglycerate mutase: NCTC10297_00241.
Step 4: 3-Phospho-D-glycerate <=> 3-Phospho-D-glyceroyl phosphate. ATP + 3-Phospho-D-glycerate <=> ADP + 3-Phospho-D-glyceroyl phosphate (R01512, EC 2.7.2.3). Catalysed by phosphoglycerate kinase: pgk (NCTC10297_01525).
